Reactions with no subsystem in Saccharomyces cerevisiae S288C (part 120 of 121)
Subsystem of modelSCE_PHO (edkerk/pcSecYeastSpecies), a genome-scale metabolic model of Saccharomyces cerevisiae S288C. It holds 21266 reactions and 874 genes.

21181. r_YNL069C_peptide_translation
   798 H2O + 399 ATP + 399 GTP + 23 Ala-tRNA(Ala) + 17 Arg-tRNA(Arg) + 4 Asn-tRNA(Asn) + 7 Asp-tRNA(Asp) + 5 Gln-tRNA(Gln) + 8 Glu-tRNA(Glu) + 11 Gly-tRNA(Gly) + 4 His-tRNA(His) + 8 Ile-tRNA(Ile) + 17 Leu-tRNA(Leu) + 26 Lys-tRNA(Lys) + 3 Met-tRNA(Met) + 9 Phe-tRNA(Phe) + 8 Pro-tRNA(Pro) + 14 Ser-tRNA(Ser) + 8 Thr-tRNA(Thr) + Trp-tRNA(Trp) + 8 Tyr-tRNA(Tyr) + 18 Val-tRNA(Val) => 798 H+ + 798 phosphate + 399 ADP + 399 GDP + 23 tRNA(Ala) + 17 tRNA(Arg) + 4 tRNA(Asn) + 7 tRNA(Asp) + 5 tRNA(Gln) + 8 tRNA(Glu) + 11 tRNA(Gly) + 4 tRNA(His) + 8 tRNA(Ile) + 17 tRNA(Leu) + 26 tRNA(Lys) + 3 tRNA(Met) + 9 tRNA(Phe) + 8 tRNA(Pro) + 14 tRNA(Ser) + 8 tRNA(Thr) + tRNA(Trp) + 8 tRNA(Tyr) + 18 tRNA(Val) + YNL069C_peptide  (cytoplasm)

21182. r_YNL075W_peptide_translation
   1166 H2O + 583 ATP + 583 GTP + 19 Ala-tRNA(Ala) + 27 Arg-tRNA(Arg) + 13 Asn-tRNA(Asn) + 19 Asp-tRNA(Asp) + 2 Cys-tRNA(Cys) + 17 Gln-tRNA(Gln) + 21 Glu-tRNA(Glu) + 13 Gly-tRNA(Gly) + 9 His-tRNA(His) + 15 Ile-tRNA(Ile) + 29 Leu-tRNA(Leu) + 18 Lys-tRNA(Lys) + 6 Met-tRNA(Met) + 13 Phe-tRNA(Phe) + 12 Pro-tRNA(Pro) + 15 Ser-tRNA(Ser) + 15 Thr-tRNA(Thr) + Trp-tRNA(Trp) + 7 Tyr-tRNA(Tyr) + 20 Val-tRNA(Val) => 1166 H+ + 1166 phosphate + 583 ADP + 583 GDP + 19 tRNA(Ala) + 27 tRNA(Arg) + 13 tRNA(Asn) + 19 tRNA(Asp) + 2 tRNA(Cys) + 17 tRNA(Gln) + 21 tRNA(Glu) + 13 tRNA(Gly) + 9 tRNA(His) + 15 tRNA(Ile) + 29 tRNA(Leu) + 18 tRNA(Lys) + 6 tRNA(Met) + 13 tRNA(Phe) + 12 tRNA(Pro) + 15 tRNA(Ser) + 15 tRNA(Thr) + tRNA(Trp) + 7 tRNA(Tyr) + 20 tRNA(Val) + YNL075W_peptide  (cytoplasm)

21183. r_YNL096C_peptide_translation
   766 H2O + 383 ATP + 383 GTP + 9 Ala-tRNA(Ala) + 13 Arg-tRNA(Arg) + 3 Asn-tRNA(Asn) + 9 Asp-tRNA(Asp) + 13 Gln-tRNA(Gln) + 12 Glu-tRNA(Glu) + 6 Gly-tRNA(Gly) + 3 His-tRNA(His) + 12 Ile-tRNA(Ile) + 21 Leu-tRNA(Leu) + 20 Lys-tRNA(Lys) + 3 Met-tRNA(Met) + 7 Phe-tRNA(Phe) + 11 Pro-tRNA(Pro) + 16 Ser-tRNA(Ser) + 10 Thr-tRNA(Thr) + 4 Tyr-tRNA(Tyr) + 19 Val-tRNA(Val) => 766 H+ + 766 phosphate + 383 ADP + 383 GDP + 9 tRNA(Ala) + 13 tRNA(Arg) + 3 tRNA(Asn) + 9 tRNA(Asp) + 13 tRNA(Gln) + 12 tRNA(Glu) + 6 tRNA(Gly) + 3 tRNA(His) + 12 tRNA(Ile) + 21 tRNA(Leu) + 20 tRNA(Lys) + 3 tRNA(Met) + 7 tRNA(Phe) + 11 tRNA(Pro) + 16 tRNA(Ser) + 10 tRNA(Thr) + 4 tRNA(Tyr) + 19 tRNA(Val) + YNL096C_peptide  (cytoplasm)

21184. r_YNL110C_peptide_translation
   886 H2O + 443 ATP + 443 GTP + 10 Ala-tRNA(Ala) + 8 Arg-tRNA(Arg) + 8 Asn-tRNA(Asn) + 10 Asp-tRNA(Asp) + 9 Gln-tRNA(Gln) + 28 Glu-tRNA(Glu) + 11 Gly-tRNA(Gly) + 6 His-tRNA(His) + 10 Ile-tRNA(Ile) + 19 Leu-tRNA(Leu) + 38 Lys-tRNA(Lys) + 6 Met-tRNA(Met) + 6 Phe-tRNA(Phe) + 6 Pro-tRNA(Pro) + 17 Ser-tRNA(Ser) + 11 Thr-tRNA(Thr) + Trp-tRNA(Trp) + 7 Tyr-tRNA(Tyr) + 10 Val-tRNA(Val) => 886 H+ + 886 phosphate + 443 ADP + 443 GDP + 10 tRNA(Ala) + 8 tRNA(Arg) + 8 tRNA(Asn) + 10 tRNA(Asp) + 9 tRNA(Gln) + 28 tRNA(Glu) + 11 tRNA(Gly) + 6 tRNA(His) + 10 tRNA(Ile) + 19 tRNA(Leu) + 38 tRNA(Lys) + 6 tRNA(Met) + 6 tRNA(Phe) + 6 tRNA(Pro) + 17 tRNA(Ser) + 11 tRNA(Thr) + tRNA(Trp) + 7 tRNA(Tyr) + 10 tRNA(Val) + YNL110C_peptide  (cytoplasm)

21185. r_YNL112W_peptide_translation
   2190 H2O + 1095 ATP + 1095 GTP + 28 Ala-tRNA(Ala) + 48 Arg-tRNA(Arg) + 29 Asn-tRNA(Asn) + 37 Asp-tRNA(Asp) + 5 Cys-tRNA(Cys) + 26 Gln-tRNA(Gln) + 31 Glu-tRNA(Glu) + 68 Gly-tRNA(Gly) + 8 His-tRNA(His) + 36 Ile-tRNA(Ile) + 34 Leu-tRNA(Leu) + 27 Lys-tRNA(Lys) + 13 Met-tRNA(Met) + 15 Phe-tRNA(Phe) + 27 Pro-tRNA(Pro) + 29 Ser-tRNA(Ser) + 27 Thr-tRNA(Thr) + 7 Trp-tRNA(Trp) + 25 Tyr-tRNA(Tyr) + 27 Val-tRNA(Val) => 2190 H+ + 2190 phosphate + 1095 ADP + 1095 GDP + 28 tRNA(Ala) + 48 tRNA(Arg) + 29 tRNA(Asn) + 37 tRNA(Asp) + 5 tRNA(Cys) + 26 tRNA(Gln) + 31 tRNA(Glu) + 68 tRNA(Gly) + 8 tRNA(His) + 36 tRNA(Ile) + 34 tRNA(Leu) + 27 tRNA(Lys) + 13 tRNA(Met) + 15 tRNA(Phe) + 27 tRNA(Pro) + 29 tRNA(Ser) + 27 tRNA(Thr) + 7 tRNA(Trp) + 25 tRNA(Tyr) + 27 tRNA(Val) + YNL112W_peptide  (cytoplasm)

21186. r_YNL162W_peptide_translation
   430 H2O + 215 ATP + 215 GTP + 6 Ala-tRNA(Ala) + 8 Arg-tRNA(Arg) + Asn-tRNA(Asn) + Asp-tRNA(Asp) + 5 Cys-tRNA(Cys) + 9 Gln-tRNA(Gln) + 3 Glu-tRNA(Glu) + 9 Gly-tRNA(Gly) + 4 His-tRNA(His) + 7 Leu-tRNA(Leu) + 23 Lys-tRNA(Lys) + 2 Met-tRNA(Met) + 5 Phe-tRNA(Phe) + 2 Pro-tRNA(Pro) + 2 Ser-tRNA(Ser) + 10 Thr-tRNA(Thr) + 3 Tyr-tRNA(Tyr) + 7 Val-tRNA(Val) => 430 H+ + 430 phosphate + 215 ADP + 215 GDP + 6 tRNA(Ala) + 8 tRNA(Arg) + tRNA(Asn) + tRNA(Asp) + 5 tRNA(Cys) + 9 tRNA(Gln) + 3 tRNA(Glu) + 9 tRNA(Gly) + 4 tRNA(His) + 7 tRNA(Leu) + 23 tRNA(Lys) + 2 tRNA(Met) + 5 tRNA(Phe) + 2 tRNA(Pro) + 2 tRNA(Ser) + 10 tRNA(Thr) + 3 tRNA(Tyr) + 7 tRNA(Val) + YNL162W_peptide  (cytoplasm)

21187. r_YNL163C_peptide_translation
   4446 H2O + 2223 ATP + 2223 GTP + 61 Ala-tRNA(Ala) + 54 Arg-tRNA(Arg) + 48 Asn-tRNA(Asn) + 71 Asp-tRNA(Asp) + 17 Cys-tRNA(Cys) + 42 Gln-tRNA(Gln) + 102 Glu-tRNA(Glu) + 61 Gly-tRNA(Gly) + 21 His-tRNA(His) + 76 Ile-tRNA(Ile) + 115 Leu-tRNA(Leu) + 71 Lys-tRNA(Lys) + 25 Met-tRNA(Met) + 42 Phe-tRNA(Phe) + 51 Pro-tRNA(Pro) + 92 Ser-tRNA(Ser) + 52 Thr-tRNA(Thr) + 9 Trp-tRNA(Trp) + 22 Tyr-tRNA(Tyr) + 79 Val-tRNA(Val) => 4446 H+ + 4446 phosphate + 2223 ADP + 2223 GDP + 61 tRNA(Ala) + 54 tRNA(Arg) + 48 tRNA(Asn) + 71 tRNA(Asp) + 17 tRNA(Cys) + 42 tRNA(Gln) + 102 tRNA(Glu) + 61 tRNA(Gly) + 21 tRNA(His) + 76 tRNA(Ile) + 115 tRNA(Leu) + 71 tRNA(Lys) + 25 tRNA(Met) + 42 tRNA(Phe) + 51 tRNA(Pro) + 92 tRNA(Ser) + 52 tRNA(Thr) + 9 tRNA(Trp) + 22 tRNA(Tyr) + 79 tRNA(Val) + YNL163C_peptide  (cytoplasm)

21188. r_YNL178W_peptide_translation
   966 H2O + 483 ATP + 483 GTP + 28 Ala-tRNA(Ala) + 20 Arg-tRNA(Arg) + 5 Asn-tRNA(Asn) + 9 Asp-tRNA(Asp) + Cys-tRNA(Cys) + 7 Gln-tRNA(Gln) + 22 Glu-tRNA(Glu) + 17 Gly-tRNA(Gly) + 2 His-tRNA(His) + 13 Ile-tRNA(Ile) + 19 Leu-tRNA(Leu) + 18 Lys-tRNA(Lys) + 7 Met-tRNA(Met) + 8 Phe-tRNA(Phe) + 11 Pro-tRNA(Pro) + 9 Ser-tRNA(Ser) + 13 Thr-tRNA(Thr) + 7 Tyr-tRNA(Tyr) + 25 Val-tRNA(Val) => 966 H+ + 966 phosphate + 483 ADP + 483 GDP + 28 tRNA(Ala) + 20 tRNA(Arg) + 5 tRNA(Asn) + 9 tRNA(Asp) + tRNA(Cys) + 7 tRNA(Gln) + 22 tRNA(Glu) + 17 tRNA(Gly) + 2 tRNA(His) + 13 tRNA(Ile) + 19 tRNA(Leu) + 18 tRNA(Lys) + 7 tRNA(Met) + 8 tRNA(Phe) + 11 tRNA(Pro) + 9 tRNA(Ser) + 13 tRNA(Thr) + 7 tRNA(Tyr) + 25 tRNA(Val) + YNL178W_peptide  (cytoplasm)

21189. r_YNL182C_peptide_translation
   2226 H2O + 1113 ATP + 1113 GTP + 25 Ala-tRNA(Ala) + 15 Arg-tRNA(Arg) + 42 Asn-tRNA(Asn) + 31 Asp-tRNA(Asp) + 10 Cys-tRNA(Cys) + 31 Gln-tRNA(Gln) + 34 Glu-tRNA(Glu) + 33 Gly-tRNA(Gly) + 12 His-tRNA(His) + 41 Ile-tRNA(Ile) + 62 Leu-tRNA(Leu) + 37 Lys-tRNA(Lys) + 8 Met-tRNA(Met) + 17 Phe-tRNA(Phe) + 17 Pro-tRNA(Pro) + 48 Ser-tRNA(Ser) + 36 Thr-tRNA(Thr) + 3 Trp-tRNA(Trp) + 18 Tyr-tRNA(Tyr) + 36 Val-tRNA(Val) => 2226 H+ + 2226 phosphate + 1113 ADP + 1113 GDP + 25 tRNA(Ala) + 15 tRNA(Arg) + 42 tRNA(Asn) + 31 tRNA(Asp) + 10 tRNA(Cys) + 31 tRNA(Gln) + 34 tRNA(Glu) + 33 tRNA(Gly) + 12 tRNA(His) + 41 tRNA(Ile) + 62 tRNA(Leu) + 37 tRNA(Lys) + 8 tRNA(Met) + 17 tRNA(Phe) + 17 tRNA(Pro) + 48 tRNA(Ser) + 36 tRNA(Thr) + 3 tRNA(Trp) + 18 tRNA(Tyr) + 36 tRNA(Val) + YNL182C_peptide  (cytoplasm)

21190. r_YNL224C_peptide_translation
   3074 H2O + 1537 ATP + 1537 GTP + 34 Ala-tRNA(Ala) + 44 Arg-tRNA(Arg) + 50 Asn-tRNA(Asn) + 63 Asp-tRNA(Asp) + 3 Cys-tRNA(Cys) + 20 Gln-tRNA(Gln) + 72 Glu-tRNA(Glu) + 51 Gly-tRNA(Gly) + 19 His-tRNA(His) + 49 Ile-tRNA(Ile) + 50 Leu-tRNA(Leu) + 68 Lys-tRNA(Lys) + 16 Met-tRNA(Met) + 29 Phe-tRNA(Phe) + 36 Pro-tRNA(Pro) + 71 Ser-tRNA(Ser) + 33 Thr-tRNA(Thr) + 4 Trp-tRNA(Trp) + 24 Tyr-tRNA(Tyr) + 32 Val-tRNA(Val) => 3074 H+ + 3074 phosphate + 1537 ADP + 1537 GDP + 34 tRNA(Ala) + 44 tRNA(Arg) + 50 tRNA(Asn) + 63 tRNA(Asp) + 3 tRNA(Cys) + 20 tRNA(Gln) + 72 tRNA(Glu) + 51 tRNA(Gly) + 19 tRNA(His) + 49 tRNA(Ile) + 50 tRNA(Leu) + 68 tRNA(Lys) + 16 tRNA(Met) + 29 tRNA(Phe) + 36 tRNA(Pro) + 71 tRNA(Ser) + 33 tRNA(Thr) + 4 tRNA(Trp) + 24 tRNA(Tyr) + 32 tRNA(Val) + YNL224C_peptide  (cytoplasm)

21191. r_YNL227C_peptide_translation
   2366 H2O + 1183 ATP + 1183 GTP + 33 Ala-tRNA(Ala) + 24 Arg-tRNA(Arg) + 40 Asn-tRNA(Asn) + 51 Asp-tRNA(Asp) + 6 Cys-tRNA(Cys) + 19 Gln-tRNA(Gln) + 64 Glu-tRNA(Glu) + 18 Gly-tRNA(Gly) + 10 His-tRNA(His) + 24 Ile-tRNA(Ile) + 45 Leu-tRNA(Leu) + 83 Lys-tRNA(Lys) + 8 Met-tRNA(Met) + 23 Phe-tRNA(Phe) + 11 Pro-tRNA(Pro) + 42 Ser-tRNA(Ser) + 33 Thr-tRNA(Thr) + 6 Trp-tRNA(Trp) + 24 Tyr-tRNA(Tyr) + 27 Val-tRNA(Val) => 2366 H+ + 2366 phosphate + 1183 ADP + 1183 GDP + 33 tRNA(Ala) + 24 tRNA(Arg) + 40 tRNA(Asn) + 51 tRNA(Asp) + 6 tRNA(Cys) + 19 tRNA(Gln) + 64 tRNA(Glu) + 18 tRNA(Gly) + 10 tRNA(His) + 24 tRNA(Ile) + 45 tRNA(Leu) + 83 tRNA(Lys) + 8 tRNA(Met) + 23 tRNA(Phe) + 11 tRNA(Pro) + 42 tRNA(Ser) + 33 tRNA(Thr) + 6 tRNA(Trp) + 24 tRNA(Tyr) + 27 tRNA(Val) + YNL227C_peptide  (cytoplasm)

21192. r_YNL301C_peptide_translation
   750 H2O + 375 ATP + 375 GTP + 20 Ala-tRNA(Ala) + 22 Arg-tRNA(Arg) + 6 Asn-tRNA(Asn) + 6 Asp-tRNA(Asp) + Cys-tRNA(Cys) + 4 Gln-tRNA(Gln) + 5 Glu-tRNA(Glu) + 15 Gly-tRNA(Gly) + 5 His-tRNA(His) + 8 Ile-tRNA(Ile) + 15 Leu-tRNA(Leu) + 19 Lys-tRNA(Lys) + 3 Met-tRNA(Met) + 9 Phe-tRNA(Phe) + 9 Pro-tRNA(Pro) + 9 Ser-tRNA(Ser) + 13 Thr-tRNA(Thr) + 2 Tyr-tRNA(Tyr) + 16 Val-tRNA(Val) => 750 H+ + 750 phosphate + 375 ADP + 375 GDP + 20 tRNA(Ala) + 22 tRNA(Arg) + 6 tRNA(Asn) + 6 tRNA(Asp) + tRNA(Cys) + 4 tRNA(Gln) + 5 tRNA(Glu) + 15 tRNA(Gly) + 5 tRNA(His) + 8 tRNA(Ile) + 15 tRNA(Leu) + 19 tRNA(Lys) + 3 tRNA(Met) + 9 tRNA(Phe) + 9 tRNA(Pro) + 9 tRNA(Ser) + 13 tRNA(Thr) + 2 tRNA(Tyr) + 16 tRNA(Val) + YNL301C_peptide  (cytoplasm)

21193. r_YNL302C_peptide_translation
   582 H2O + 291 ATP + 291 GTP + 14 Ala-tRNA(Ala) + 12 Arg-tRNA(Arg) + 5 Asn-tRNA(Asn) + 8 Asp-tRNA(Asp) + 8 Gln-tRNA(Gln) + 9 Glu-tRNA(Glu) + 15 Gly-tRNA(Gly) + 2 His-tRNA(His) + 10 Ile-tRNA(Ile) + 8 Leu-tRNA(Leu) + 11 Lys-tRNA(Lys) + 4 Met-tRNA(Met) + 3 Phe-tRNA(Phe) + 5 Pro-tRNA(Pro) + 10 Ser-tRNA(Ser) + 2 Thr-tRNA(Thr) + Trp-tRNA(Trp) + 6 Tyr-tRNA(Tyr) + 12 Val-tRNA(Val) => 582 H+ + 582 phosphate + 291 ADP + 291 GDP + 14 tRNA(Ala) + 12 tRNA(Arg) + 5 tRNA(Asn) + 8 tRNA(Asp) + 8 tRNA(Gln) + 9 tRNA(Glu) + 15 tRNA(Gly) + 2 tRNA(His) + 10 tRNA(Ile) + 8 tRNA(Leu) + 11 tRNA(Lys) + 4 tRNA(Met) + 3 tRNA(Phe) + 5 tRNA(Pro) + 10 tRNA(Ser) + 2 tRNA(Thr) + tRNA(Trp) + 6 tRNA(Tyr) + 12 tRNA(Val) + YNL302C_peptide  (cytoplasm)

21194. r_YNR038W_peptide_translation
   2522 H2O + 1261 ATP + 1261 GTP + 33 Ala-tRNA(Ala) + 22 Arg-tRNA(Arg) + 49 Asn-tRNA(Asn) + 34 Asp-tRNA(Asp) + 5 Cys-tRNA(Cys) + 29 Gln-tRNA(Gln) + 41 Glu-tRNA(Glu) + 22 Gly-tRNA(Gly) + 11 His-tRNA(His) + 49 Ile-tRNA(Ile) + 75 Leu-tRNA(Leu) + 45 Lys-tRNA(Lys) + 10 Met-tRNA(Met) + 22 Phe-tRNA(Phe) + 27 Pro-tRNA(Pro) + 68 Ser-tRNA(Ser) + 43 Thr-tRNA(Thr) + 2 Trp-tRNA(Trp) + 16 Tyr-tRNA(Tyr) + 27 Val-tRNA(Val) => 2522 H+ + 2522 phosphate + 1261 ADP + 1261 GDP + 33 tRNA(Ala) + 22 tRNA(Arg) + 49 tRNA(Asn) + 34 tRNA(Asp) + 5 tRNA(Cys) + 29 tRNA(Gln) + 41 tRNA(Glu) + 22 tRNA(Gly) + 11 tRNA(His) + 49 tRNA(Ile) + 75 tRNA(Leu) + 45 tRNA(Lys) + 10 tRNA(Met) + 22 tRNA(Phe) + 27 tRNA(Pro) + 68 tRNA(Ser) + 43 tRNA(Thr) + 2 tRNA(Trp) + 16 tRNA(Tyr) + 27 tRNA(Val) + YNR038W_peptide  (cytoplasm)

21195. r_YNR053C_peptide_translation
   1950 H2O + 975 ATP + 975 GTP + 27 Ala-tRNA(Ala) + 34 Arg-tRNA(Arg) + 18 Asn-tRNA(Asn) + 28 Asp-tRNA(Asp) + 5 Cys-tRNA(Cys) + 20 Gln-tRNA(Gln) + 38 Glu-tRNA(Glu) + 31 Gly-tRNA(Gly) + 10 His-tRNA(His) + 30 Ile-tRNA(Ile) + 40 Leu-tRNA(Leu) + 53 Lys-tRNA(Lys) + 7 Met-tRNA(Met) + 16 Phe-tRNA(Phe) + 23 Pro-tRNA(Pro) + 31 Ser-tRNA(Ser) + 26 Thr-tRNA(Thr) + 8 Trp-tRNA(Trp) + 12 Tyr-tRNA(Tyr) + 30 Val-tRNA(Val) => 1950 H+ + 1950 phosphate + 975 ADP + 975 GDP + 27 tRNA(Ala) + 34 tRNA(Arg) + 18 tRNA(Asn) + 28 tRNA(Asp) + 5 tRNA(Cys) + 20 tRNA(Gln) + 38 tRNA(Glu) + 31 tRNA(Gly) + 10 tRNA(His) + 30 tRNA(Ile) + 40 tRNA(Leu) + 53 tRNA(Lys) + 7 tRNA(Met) + 16 tRNA(Phe) + 23 tRNA(Pro) + 31 tRNA(Ser) + 26 tRNA(Thr) + 8 tRNA(Trp) + 12 tRNA(Tyr) + 30 tRNA(Val) + YNR053C_peptide  (cytoplasm)

21196. r_YNR054C_peptide_translation
   1270 H2O + 635 ATP + 635 GTP + 16 Ala-tRNA(Ala) + 17 Arg-tRNA(Arg) + 18 Asn-tRNA(Asn) + 23 Asp-tRNA(Asp) + Cys-tRNA(Cys) + 18 Gln-tRNA(Gln) + 37 Glu-tRNA(Glu) + 16 Gly-tRNA(Gly) + 5 His-tRNA(His) + 18 Ile-tRNA(Ile) + 20 Leu-tRNA(Leu) + 44 Lys-tRNA(Lys) + 6 Met-tRNA(Met) + 11 Phe-tRNA(Phe) + 7 Pro-tRNA(Pro) + 26 Ser-tRNA(Ser) + 12 Thr-tRNA(Thr) + 2 Trp-tRNA(Trp) + 6 Tyr-tRNA(Tyr) + 14 Val-tRNA(Val) => 1270 H+ + 1270 phosphate + 635 ADP + 635 GDP + 16 tRNA(Ala) + 17 tRNA(Arg) + 18 tRNA(Asn) + 23 tRNA(Asp) + tRNA(Cys) + 18 tRNA(Gln) + 37 tRNA(Glu) + 16 tRNA(Gly) + 5 tRNA(His) + 18 tRNA(Ile) + 20 tRNA(Leu) + 44 tRNA(Lys) + 6 tRNA(Met) + 11 tRNA(Phe) + 7 tRNA(Pro) + 26 tRNA(Ser) + 12 tRNA(Thr) + 2 tRNA(Trp) + 6 tRNA(Tyr) + 14 tRNA(Val) + YNR054C_peptide  (cytoplasm)

21197. r_YOL010W_peptide_translation
   1474 H2O + 737 ATP + 737 GTP + 22 Ala-tRNA(Ala) + 16 Arg-tRNA(Arg) + 13 Asn-tRNA(Asn) + 15 Asp-tRNA(Asp) + 4 Cys-tRNA(Cys) + 9 Gln-tRNA(Gln) + 24 Glu-tRNA(Glu) + 33 Gly-tRNA(Gly) + 5 His-tRNA(His) + 40 Ile-tRNA(Ile) + 29 Leu-tRNA(Leu) + 29 Lys-tRNA(Lys) + 9 Met-tRNA(Met) + 13 Phe-tRNA(Phe) + 18 Pro-tRNA(Pro) + 31 Ser-tRNA(Ser) + 19 Thr-tRNA(Thr) + 4 Trp-tRNA(Trp) + 9 Tyr-tRNA(Tyr) + 26 Val-tRNA(Val) => 1474 H+ + 1474 phosphate + 737 ADP + 737 GDP + 22 tRNA(Ala) + 16 tRNA(Arg) + 13 tRNA(Asn) + 15 tRNA(Asp) + 4 tRNA(Cys) + 9 tRNA(Gln) + 24 tRNA(Glu) + 33 tRNA(Gly) + 5 tRNA(His) + 40 tRNA(Ile) + 29 tRNA(Leu) + 29 tRNA(Lys) + 9 tRNA(Met) + 13 tRNA(Phe) + 18 tRNA(Pro) + 31 tRNA(Ser) + 19 tRNA(Thr) + 4 tRNA(Trp) + 9 tRNA(Tyr) + 26 tRNA(Val) + YOL010W_peptide  (cytoplasm)

21198. r_YOL038W_peptide_translation
   1022 H2O + 511 ATP + 511 GTP + 13 Ala-tRNA(Ala) + 16 Arg-tRNA(Arg) + 7 Asn-tRNA(Asn) + 13 Asp-tRNA(Asp) + 4 Cys-tRNA(Cys) + 16 Gln-tRNA(Gln) + 22 Glu-tRNA(Glu) + 15 Gly-tRNA(Gly) + 4 His-tRNA(His) + 14 Ile-tRNA(Ile) + 18 Leu-tRNA(Leu) + 19 Lys-tRNA(Lys) + 2 Met-tRNA(Met) + 6 Phe-tRNA(Phe) + 10 Pro-tRNA(Pro) + 23 Ser-tRNA(Ser) + 17 Thr-tRNA(Thr) + Trp-tRNA(Trp) + 9 Tyr-tRNA(Tyr) + 26 Val-tRNA(Val) => 1022 H+ + 1022 phosphate + 511 ADP + 511 GDP + 13 tRNA(Ala) + 16 tRNA(Arg) + 7 tRNA(Asn) + 13 tRNA(Asp) + 4 tRNA(Cys) + 16 tRNA(Gln) + 22 tRNA(Glu) + 15 tRNA(Gly) + 4 tRNA(His) + 14 tRNA(Ile) + 18 tRNA(Leu) + 19 tRNA(Lys) + 2 tRNA(Met) + 6 tRNA(Phe) + 10 tRNA(Pro) + 23 tRNA(Ser) + 17 tRNA(Thr) + tRNA(Trp) + 9 tRNA(Tyr) + 26 tRNA(Val) + YOL038W_peptide  (cytoplasm)

21199. r_YOL039W_peptide_translation
   430 H2O + 215 ATP + 215 GTP + 22 Ala-tRNA(Ala) + 3 Asn-tRNA(Asn) + 8 Asp-tRNA(Asp) + 16 Glu-tRNA(Glu) + 10 Gly-tRNA(Gly) + 5 Ile-tRNA(Ile) + 10 Leu-tRNA(Leu) + 7 Lys-tRNA(Lys) + 3 Met-tRNA(Met) + 2 Phe-tRNA(Phe) + 3 Pro-tRNA(Pro) + 8 Ser-tRNA(Ser) + 3 Thr-tRNA(Thr) + 2 Tyr-tRNA(Tyr) + 5 Val-tRNA(Val) => 430 H+ + 430 phosphate + 215 ADP + 215 GDP + 22 tRNA(Ala) + 3 tRNA(Asn) + 8 tRNA(Asp) + 16 tRNA(Glu) + 10 tRNA(Gly) + 5 tRNA(Ile) + 10 tRNA(Leu) + 7 tRNA(Lys) + 3 tRNA(Met) + 2 tRNA(Phe) + 3 tRNA(Pro) + 8 tRNA(Ser) + 3 tRNA(Thr) + 2 tRNA(Tyr) + 5 tRNA(Val) + YOL039W_peptide  (cytoplasm)

21200. r_YOL040C_peptide_translation
   574 H2O + 287 ATP + 287 GTP + 14 Ala-tRNA(Ala) + 14 Arg-tRNA(Arg) + 5 Asn-tRNA(Asn) + 2 Asp-tRNA(Asp) + 2 Gln-tRNA(Gln) + 9 Glu-tRNA(Glu) + 10 Gly-tRNA(Gly) + 4 His-tRNA(His) + 7 Ile-tRNA(Ile) + 9 Leu-tRNA(Leu) + 12 Lys-tRNA(Lys) + 9 Met-tRNA(Met) + 7 Phe-tRNA(Phe) + 9 Pro-tRNA(Pro) + 7 Ser-tRNA(Ser) + 8 Thr-tRNA(Thr) + 4 Tyr-tRNA(Tyr) + 11 Val-tRNA(Val) => 574 H+ + 574 phosphate + 287 ADP + 287 GDP + 14 tRNA(Ala) + 14 tRNA(Arg) + 5 tRNA(Asn) + 2 tRNA(Asp) + 2 tRNA(Gln) + 9 tRNA(Glu) + 10 tRNA(Gly) + 4 tRNA(His) + 7 tRNA(Ile) + 9 tRNA(Leu) + 12 tRNA(Lys) + 9 tRNA(Met) + 7 tRNA(Phe) + 9 tRNA(Pro) + 7 tRNA(Ser) + 8 tRNA(Thr) + 4 tRNA(Tyr) + 11 tRNA(Val) + YOL040C_peptide  (cytoplasm)

21201. r_YOL041C_peptide_translation
   1842 H2O + 921 ATP + 921 GTP + 35 Ala-tRNA(Ala) + 27 Arg-tRNA(Arg) + 21 Asn-tRNA(Asn) + 29 Asp-tRNA(Asp) + 4 Cys-tRNA(Cys) + 13 Gln-tRNA(Gln) + 47 Glu-tRNA(Glu) + 20 Gly-tRNA(Gly) + 7 His-tRNA(His) + 24 Ile-tRNA(Ile) + 28 Leu-tRNA(Leu) + 70 Lys-tRNA(Lys) + 5 Met-tRNA(Met) + 18 Phe-tRNA(Phe) + 13 Pro-tRNA(Pro) + 38 Ser-tRNA(Ser) + 27 Thr-tRNA(Thr) + Trp-tRNA(Trp) + 7 Tyr-tRNA(Tyr) + 26 Val-tRNA(Val) => 1842 H+ + 1842 phosphate + 921 ADP + 921 GDP + 35 tRNA(Ala) + 27 tRNA(Arg) + 21 tRNA(Asn) + 29 tRNA(Asp) + 4 tRNA(Cys) + 13 tRNA(Gln) + 47 tRNA(Glu) + 20 tRNA(Gly) + 7 tRNA(His) + 24 tRNA(Ile) + 28 tRNA(Leu) + 70 tRNA(Lys) + 5 tRNA(Met) + 18 tRNA(Phe) + 13 tRNA(Pro) + 38 tRNA(Ser) + 27 tRNA(Thr) + tRNA(Trp) + 7 tRNA(Tyr) + 26 tRNA(Val) + YOL041C_peptide  (cytoplasm)

21202. r_YOL077C_peptide_translation
   1170 H2O + 585 ATP + 585 GTP + 15 Ala-tRNA(Ala) + 16 Arg-tRNA(Arg) + 19 Asn-tRNA(Asn) + 14 Asp-tRNA(Asp) + 2 Cys-tRNA(Cys) + 14 Gln-tRNA(Gln) + 22 Glu-tRNA(Glu) + 13 Gly-tRNA(Gly) + 9 His-tRNA(His) + 18 Ile-tRNA(Ile) + 28 Leu-tRNA(Leu) + 29 Lys-tRNA(Lys) + 6 Met-tRNA(Met) + 13 Phe-tRNA(Phe) + 14 Pro-tRNA(Pro) + 23 Ser-tRNA(Ser) + 8 Thr-tRNA(Thr) + 2 Trp-tRNA(Trp) + 10 Tyr-tRNA(Tyr) + 17 Val-tRNA(Val) => 1170 H+ + 1170 phosphate + 585 ADP + 585 GDP + 15 tRNA(Ala) + 16 tRNA(Arg) + 19 tRNA(Asn) + 14 tRNA(Asp) + 2 tRNA(Cys) + 14 tRNA(Gln) + 22 tRNA(Glu) + 13 tRNA(Gly) + 9 tRNA(His) + 18 tRNA(Ile) + 28 tRNA(Leu) + 29 tRNA(Lys) + 6 tRNA(Met) + 13 tRNA(Phe) + 14 tRNA(Pro) + 23 tRNA(Ser) + 8 tRNA(Thr) + 2 tRNA(Trp) + 10 tRNA(Tyr) + 17 tRNA(Val) + YOL077C_peptide  (cytoplasm)

21203. r_YOL120C_peptide_translation
   750 H2O + 375 ATP + 375 GTP + 20 Ala-tRNA(Ala) + 22 Arg-tRNA(Arg) + 6 Asn-tRNA(Asn) + 6 Asp-tRNA(Asp) + Cys-tRNA(Cys) + 4 Gln-tRNA(Gln) + 5 Glu-tRNA(Glu) + 15 Gly-tRNA(Gly) + 5 His-tRNA(His) + 8 Ile-tRNA(Ile) + 15 Leu-tRNA(Leu) + 19 Lys-tRNA(Lys) + 3 Met-tRNA(Met) + 9 Phe-tRNA(Phe) + 9 Pro-tRNA(Pro) + 9 Ser-tRNA(Ser) + 13 Thr-tRNA(Thr) + 2 Tyr-tRNA(Tyr) + 16 Val-tRNA(Val) => 750 H+ + 750 phosphate + 375 ADP + 375 GDP + 20 tRNA(Ala) + 22 tRNA(Arg) + 6 tRNA(Asn) + 6 tRNA(Asp) + tRNA(Cys) + 4 tRNA(Gln) + 5 tRNA(Glu) + 15 tRNA(Gly) + 5 tRNA(His) + 8 tRNA(Ile) + 15 tRNA(Leu) + 19 tRNA(Lys) + 3 tRNA(Met) + 9 tRNA(Phe) + 9 tRNA(Pro) + 9 tRNA(Ser) + 13 tRNA(Thr) + 2 tRNA(Tyr) + 16 tRNA(Val) + YOL120C_peptide  (cytoplasm)

21204. r_YOL121C_peptide_translation
   582 H2O + 291 ATP + 291 GTP + 13 Ala-tRNA(Ala) + 12 Arg-tRNA(Arg) + 5 Asn-tRNA(Asn) + 8 Asp-tRNA(Asp) + 8 Gln-tRNA(Gln) + 9 Glu-tRNA(Glu) + 15 Gly-tRNA(Gly) + 2 His-tRNA(His) + 10 Ile-tRNA(Ile) + 8 Leu-tRNA(Leu) + 11 Lys-tRNA(Lys) + 4 Met-tRNA(Met) + 3 Phe-tRNA(Phe) + 6 Pro-tRNA(Pro) + 10 Ser-tRNA(Ser) + 2 Thr-tRNA(Thr) + Trp-tRNA(Trp) + 6 Tyr-tRNA(Tyr) + 12 Val-tRNA(Val) => 582 H+ + 582 phosphate + 291 ADP + 291 GDP + 13 tRNA(Ala) + 12 tRNA(Arg) + 5 tRNA(Asn) + 8 tRNA(Asp) + 8 tRNA(Gln) + 9 tRNA(Glu) + 15 tRNA(Gly) + 2 tRNA(His) + 10 tRNA(Ile) + 8 tRNA(Leu) + 11 tRNA(Lys) + 4 tRNA(Met) + 3 tRNA(Phe) + 6 tRNA(Pro) + 10 tRNA(Ser) + 2 tRNA(Thr) + tRNA(Trp) + 6 tRNA(Tyr) + 12 tRNA(Val) + YOL121C_peptide  (cytoplasm)

21205. r_YOL127W_peptide_translation
   574 H2O + 287 ATP + 287 GTP + 19 Ala-tRNA(Ala) + 7 Arg-tRNA(Arg) + 7 Asn-tRNA(Asn) + 6 Asp-tRNA(Asp) + 3 Gln-tRNA(Gln) + 5 Glu-tRNA(Glu) + 5 Gly-tRNA(Gly) + His-tRNA(His) + 7 Ile-tRNA(Ile) + 11 Leu-tRNA(Leu) + 22 Lys-tRNA(Lys) + 4 Met-tRNA(Met) + 2 Phe-tRNA(Phe) + 6 Pro-tRNA(Pro) + 6 Ser-tRNA(Ser) + 10 Thr-tRNA(Thr) + 8 Tyr-tRNA(Tyr) + 14 Val-tRNA(Val) => 574 H+ + 574 phosphate + 287 ADP + 287 GDP + 19 tRNA(Ala) + 7 tRNA(Arg) + 7 tRNA(Asn) + 6 tRNA(Asp) + 3 tRNA(Gln) + 5 tRNA(Glu) + 5 tRNA(Gly) + tRNA(His) + 7 tRNA(Ile) + 11 tRNA(Leu) + 22 tRNA(Lys) + 4 tRNA(Met) + 2 tRNA(Phe) + 6 tRNA(Pro) + 6 tRNA(Ser) + 10 tRNA(Thr) + 8 tRNA(Tyr) + 14 tRNA(Val) + YOL127W_peptide  (cytoplasm)

21206. r_YOL144W_peptide_translation
   1942 H2O + 971 ATP + 971 GTP + 18 Ala-tRNA(Ala) + 26 Arg-tRNA(Arg) + 43 Asn-tRNA(Asn) + 41 Asp-tRNA(Asp) + 4 Cys-tRNA(Cys) + 19 Gln-tRNA(Gln) + 51 Glu-tRNA(Glu) + 20 Gly-tRNA(Gly) + 11 His-tRNA(His) + 18 Ile-tRNA(Ile) + 36 Leu-tRNA(Leu) + 55 Lys-tRNA(Lys) + 11 Met-tRNA(Met) + 27 Phe-tRNA(Phe) + 14 Pro-tRNA(Pro) + 27 Ser-tRNA(Ser) + 20 Thr-tRNA(Thr) + 9 Trp-tRNA(Trp) + 9 Tyr-tRNA(Tyr) + 26 Val-tRNA(Val) => 1942 H+ + 1942 phosphate + 971 ADP + 971 GDP + 18 tRNA(Ala) + 26 tRNA(Arg) + 43 tRNA(Asn) + 41 tRNA(Asp) + 4 tRNA(Cys) + 19 tRNA(Gln) + 51 tRNA(Glu) + 20 tRNA(Gly) + 11 tRNA(His) + 18 tRNA(Ile) + 36 tRNA(Leu) + 55 tRNA(Lys) + 11 tRNA(Met) + 27 tRNA(Phe) + 14 tRNA(Pro) + 27 tRNA(Ser) + 20 tRNA(Thr) + 9 tRNA(Trp) + 9 tRNA(Tyr) + 26 tRNA(Val) + YOL144W_peptide  (cytoplasm)

21207. r_YOR004W_peptide_translation
   1022 H2O + 511 ATP + 511 GTP + 14 Ala-tRNA(Ala) + 19 Arg-tRNA(Arg) + 17 Asn-tRNA(Asn) + 11 Asp-tRNA(Asp) + 5 Cys-tRNA(Cys) + 12 Gln-tRNA(Gln) + 15 Glu-tRNA(Glu) + 10 Gly-tRNA(Gly) + 5 His-tRNA(His) + 10 Ile-tRNA(Ile) + 20 Leu-tRNA(Leu) + 34 Lys-tRNA(Lys) + 5 Met-tRNA(Met) + 5 Phe-tRNA(Phe) + 13 Pro-tRNA(Pro) + 22 Ser-tRNA(Ser) + 13 Thr-tRNA(Thr) + 6 Tyr-tRNA(Tyr) + 19 Val-tRNA(Val) => 1022 H+ + 1022 phosphate + 511 ADP + 511 GDP + 14 tRNA(Ala) + 19 tRNA(Arg) + 17 tRNA(Asn) + 11 tRNA(Asp) + 5 tRNA(Cys) + 12 tRNA(Gln) + 15 tRNA(Glu) + 10 tRNA(Gly) + 5 tRNA(His) + 10 tRNA(Ile) + 20 tRNA(Leu) + 34 tRNA(Lys) + 5 tRNA(Met) + 5 tRNA(Phe) + 13 tRNA(Pro) + 22 tRNA(Ser) + 13 tRNA(Thr) + 6 tRNA(Tyr) + 19 tRNA(Val) + YOR004W_peptide  (cytoplasm)

21208. r_YOR039W_peptide_translation
   1038 H2O + 519 ATP + 519 GTP + 7 Ala-tRNA(Ala) + 14 Arg-tRNA(Arg) + 5 Asn-tRNA(Asn) + 24 Asp-tRNA(Asp) + 6 Cys-tRNA(Cys) + 12 Gln-tRNA(Gln) + 15 Glu-tRNA(Glu) + 16 Gly-tRNA(Gly) + 7 His-tRNA(His) + 13 Ile-tRNA(Ile) + 26 Leu-tRNA(Leu) + 19 Lys-tRNA(Lys) + 9 Met-tRNA(Met) + 12 Phe-tRNA(Phe) + 11 Pro-tRNA(Pro) + 19 Ser-tRNA(Ser) + 11 Thr-tRNA(Thr) + 2 Trp-tRNA(Trp) + 14 Tyr-tRNA(Tyr) + 17 Val-tRNA(Val) => 1038 H+ + 1038 phosphate + 519 ADP + 519 GDP + 7 tRNA(Ala) + 14 tRNA(Arg) + 5 tRNA(Asn) + 24 tRNA(Asp) + 6 tRNA(Cys) + 12 tRNA(Gln) + 15 tRNA(Glu) + 16 tRNA(Gly) + 7 tRNA(His) + 13 tRNA(Ile) + 26 tRNA(Leu) + 19 tRNA(Lys) + 9 tRNA(Met) + 12 tRNA(Phe) + 11 tRNA(Pro) + 19 tRNA(Ser) + 11 tRNA(Thr) + 2 tRNA(Trp) + 14 tRNA(Tyr) + 17 tRNA(Val) + YOR039W_peptide  (cytoplasm)

21209. r_YOR048C_peptide_translation
   4030 H2O + 2015 ATP + 2015 GTP + 58 Ala-tRNA(Ala) + 60 Arg-tRNA(Arg) + 83 Asn-tRNA(Asn) + 60 Asp-tRNA(Asp) + 10 Cys-tRNA(Cys) + 40 Gln-tRNA(Gln) + 77 Glu-tRNA(Glu) + 51 Gly-tRNA(Gly) + 21 His-tRNA(His) + 55 Ile-tRNA(Ile) + 83 Leu-tRNA(Leu) + 70 Lys-tRNA(Lys) + 27 Met-tRNA(Met) + 44 Phe-tRNA(Phe) + 55 Pro-tRNA(Pro) + 63 Ser-tRNA(Ser) + 39 Thr-tRNA(Thr) + 14 Trp-tRNA(Trp) + 42 Tyr-tRNA(Tyr) + 55 Val-tRNA(Val) => 4030 H+ + 4030 phosphate + 2015 ADP + 2015 GDP + 58 tRNA(Ala) + 60 tRNA(Arg) + 83 tRNA(Asn) + 60 tRNA(Asp) + 10 tRNA(Cys) + 40 tRNA(Gln) + 77 tRNA(Glu) + 51 tRNA(Gly) + 21 tRNA(His) + 55 tRNA(Ile) + 83 tRNA(Leu) + 70 tRNA(Lys) + 27 tRNA(Met) + 44 tRNA(Phe) + 55 tRNA(Pro) + 63 tRNA(Ser) + 39 tRNA(Thr) + 14 tRNA(Trp) + 42 tRNA(Tyr) + 55 tRNA(Val) + YOR048C_peptide  (cytoplasm)

21210. r_YOR061W_peptide_translation
   1362 H2O + 681 ATP + 681 GTP + 13 Ala-tRNA(Ala) + 15 Arg-tRNA(Arg) + 17 Asn-tRNA(Asn) + 21 Asp-tRNA(Asp) + 5 Cys-tRNA(Cys) + 11 Gln-tRNA(Gln) + 20 Glu-tRNA(Glu) + 18 Gly-tRNA(Gly) + 8 His-tRNA(His) + 23 Ile-tRNA(Ile) + 34 Leu-tRNA(Leu) + 31 Lys-tRNA(Lys) + 9 Met-tRNA(Met) + 14 Phe-tRNA(Phe) + 17 Pro-tRNA(Pro) + 16 Ser-tRNA(Ser) + 16 Thr-tRNA(Thr) + 5 Trp-tRNA(Trp) + 21 Tyr-tRNA(Tyr) + 26 Val-tRNA(Val) => 1362 H+ + 1362 phosphate + 681 ADP + 681 GDP + 13 tRNA(Ala) + 15 tRNA(Arg) + 17 tRNA(Asn) + 21 tRNA(Asp) + 5 tRNA(Cys) + 11 tRNA(Gln) + 20 tRNA(Glu) + 18 tRNA(Gly) + 8 tRNA(His) + 23 tRNA(Ile) + 34 tRNA(Leu) + 31 tRNA(Lys) + 9 tRNA(Met) + 14 tRNA(Phe) + 17 tRNA(Pro) + 16 tRNA(Ser) + 16 tRNA(Thr) + 5 tRNA(Trp) + 21 tRNA(Tyr) + 26 tRNA(Val) + YOR061W_peptide  (cytoplasm)

21211. r_YOR063W_peptide_translation
   1554 H2O + 777 ATP + 777 GTP + 33 Ala-tRNA(Ala) + 33 Arg-tRNA(Arg) + 8 Asn-tRNA(Asn) + 16 Asp-tRNA(Asp) + 2 Cys-tRNA(Cys) + 7 Gln-tRNA(Gln) + 20 Glu-tRNA(Glu) + 31 Gly-tRNA(Gly) + 17 His-tRNA(His) + 18 Ile-tRNA(Ile) + 21 Leu-tRNA(Leu) + 43 Lys-tRNA(Lys) + 8 Met-tRNA(Met) + 15 Phe-tRNA(Phe) + 14 Pro-tRNA(Pro) + 21 Ser-tRNA(Ser) + 27 Thr-tRNA(Thr) + 7 Trp-tRNA(Trp) + 12 Tyr-tRNA(Tyr) + 35 Val-tRNA(Val) => 1554 H+ + 1554 phosphate + 777 ADP + 777 GDP + 33 tRNA(Ala) + 33 tRNA(Arg) + 8 tRNA(Asn) + 16 tRNA(Asp) + 2 tRNA(Cys) + 7 tRNA(Gln) + 20 tRNA(Glu) + 31 tRNA(Gly) + 17 tRNA(His) + 18 tRNA(Ile) + 21 tRNA(Leu) + 43 tRNA(Lys) + 8 tRNA(Met) + 15 tRNA(Phe) + 14 tRNA(Pro) + 21 tRNA(Ser) + 27 tRNA(Thr) + 7 tRNA(Trp) + 12 tRNA(Tyr) + 35 tRNA(Val) + YOR063W_peptide  (cytoplasm)

21212. r_YOR078W_peptide_translation
   862 H2O + 431 ATP + 431 GTP + 12 Ala-tRNA(Ala) + 14 Arg-tRNA(Arg) + 8 Asn-tRNA(Asn) + 20 Asp-tRNA(Asp) + 13 Gln-tRNA(Gln) + 24 Glu-tRNA(Glu) + 6 Gly-tRNA(Gly) + 4 His-tRNA(His) + 8 Ile-tRNA(Ile) + 17 Leu-tRNA(Leu) + 28 Lys-tRNA(Lys) + 2 Met-tRNA(Met) + 3 Phe-tRNA(Phe) + 4 Pro-tRNA(Pro) + 26 Ser-tRNA(Ser) + 11 Thr-tRNA(Thr) + Trp-tRNA(Trp) + 2 Tyr-tRNA(Tyr) + 12 Val-tRNA(Val) => 862 H+ + 862 phosphate + 431 ADP + 431 GDP + 12 tRNA(Ala) + 14 tRNA(Arg) + 8 tRNA(Asn) + 20 tRNA(Asp) + 13 tRNA(Gln) + 24 tRNA(Glu) + 6 tRNA(Gly) + 4 tRNA(His) + 8 tRNA(Ile) + 17 tRNA(Leu) + 28 tRNA(Lys) + 2 tRNA(Met) + 3 tRNA(Phe) + 4 tRNA(Pro) + 26 tRNA(Ser) + 11 tRNA(Thr) + tRNA(Trp) + 2 tRNA(Tyr) + 12 tRNA(Val) + YOR078W_peptide  (cytoplasm)

21213. r_YOR096W_peptide_translation
   766 H2O + 383 ATP + 383 GTP + 13 Ala-tRNA(Ala) + 13 Arg-tRNA(Arg) + 3 Asn-tRNA(Asn) + 7 Asp-tRNA(Asp) + 14 Gln-tRNA(Gln) + 15 Glu-tRNA(Glu) + 7 Gly-tRNA(Gly) + 4 His-tRNA(His) + 12 Ile-tRNA(Ile) + 21 Leu-tRNA(Leu) + 19 Lys-tRNA(Lys) + 2 Met-tRNA(Met) + 9 Phe-tRNA(Phe) + 11 Pro-tRNA(Pro) + 12 Ser-tRNA(Ser) + 9 Thr-tRNA(Thr) + 3 Tyr-tRNA(Tyr) + 17 Val-tRNA(Val) => 766 H+ + 766 phosphate + 383 ADP + 383 GDP + 13 tRNA(Ala) + 13 tRNA(Arg) + 3 tRNA(Asn) + 7 tRNA(Asp) + 14 tRNA(Gln) + 15 tRNA(Glu) + 7 tRNA(Gly) + 4 tRNA(His) + 12 tRNA(Ile) + 21 tRNA(Leu) + 19 tRNA(Lys) + 2 tRNA(Met) + 9 tRNA(Phe) + 11 tRNA(Pro) + 12 tRNA(Ser) + 9 tRNA(Thr) + 3 tRNA(Tyr) + 17 tRNA(Val) + YOR096W_peptide  (cytoplasm)

21214. r_YOR117W_peptide_translation
   1742 H2O + 871 ATP + 871 GTP + 36 Ala-tRNA(Ala) + 24 Arg-tRNA(Arg) + 21 Asn-tRNA(Asn) + 37 Asp-tRNA(Asp) + Cys-tRNA(Cys) + 20 Gln-tRNA(Gln) + 36 Glu-tRNA(Glu) + 23 Gly-tRNA(Gly) + 3 His-tRNA(His) + 21 Ile-tRNA(Ile) + 48 Leu-tRNA(Leu) + 33 Lys-tRNA(Lys) + 14 Met-tRNA(Met) + 13 Phe-tRNA(Phe) + 16 Pro-tRNA(Pro) + 26 Ser-tRNA(Ser) + 24 Thr-tRNA(Thr) + Trp-tRNA(Trp) + 6 Tyr-tRNA(Tyr) + 32 Val-tRNA(Val) => 1742 H+ + 1742 phosphate + 871 ADP + 871 GDP + 36 tRNA(Ala) + 24 tRNA(Arg) + 21 tRNA(Asn) + 37 tRNA(Asp) + tRNA(Cys) + 20 tRNA(Gln) + 36 tRNA(Glu) + 23 tRNA(Gly) + 3 tRNA(His) + 21 tRNA(Ile) + 48 tRNA(Leu) + 33 tRNA(Lys) + 14 tRNA(Met) + 13 tRNA(Phe) + 16 tRNA(Pro) + 26 tRNA(Ser) + 24 tRNA(Thr) + tRNA(Trp) + 6 tRNA(Tyr) + 32 tRNA(Val) + YOR117W_peptide  (cytoplasm)

21215. r_YOR157C_peptide_translation
   1050 H2O + 525 ATP + 525 GTP + 26 Ala-tRNA(Ala) + 8 Arg-tRNA(Arg) + 13 Asn-tRNA(Asn) + 13 Asp-tRNA(Asp) + 4 Cys-tRNA(Cys) + 12 Gln-tRNA(Gln) + 14 Glu-tRNA(Glu) + 21 Gly-tRNA(Gly) + 9 His-tRNA(His) + 18 Ile-tRNA(Ile) + 21 Leu-tRNA(Leu) + 15 Lys-tRNA(Lys) + 5 Met-tRNA(Met) + 6 Phe-tRNA(Phe) + 7 Pro-tRNA(Pro) + 21 Ser-tRNA(Ser) + 18 Thr-tRNA(Thr) + 3 Trp-tRNA(Trp) + 9 Tyr-tRNA(Tyr) + 19 Val-tRNA(Val) => 1050 H+ + 1050 phosphate + 525 ADP + 525 GDP + 26 tRNA(Ala) + 8 tRNA(Arg) + 13 tRNA(Asn) + 13 tRNA(Asp) + 4 tRNA(Cys) + 12 tRNA(Gln) + 14 tRNA(Glu) + 21 tRNA(Gly) + 9 tRNA(His) + 18 tRNA(Ile) + 21 tRNA(Leu) + 15 tRNA(Lys) + 5 tRNA(Met) + 6 tRNA(Phe) + 7 tRNA(Pro) + 21 tRNA(Ser) + 18 tRNA(Thr) + 3 tRNA(Trp) + 9 tRNA(Tyr) + 19 tRNA(Val) + YOR157C_peptide  (cytoplasm)

21216. r_YOR182C_peptide_translation
   258 H2O + 129 ATP + 129 GTP + 4 Ala-tRNA(Ala) + 7 Arg-tRNA(Arg) + 3 Asn-tRNA(Asn) + 2 Gln-tRNA(Gln) + 2 Glu-tRNA(Glu) + 5 Gly-tRNA(Gly) + His-tRNA(His) + 4 Leu-tRNA(Leu) + 11 Lys-tRNA(Lys) + 3 Met-tRNA(Met) + Phe-tRNA(Phe) + 5 Pro-tRNA(Pro) + 3 Ser-tRNA(Ser) + 4 Thr-tRNA(Thr) + 2 Tyr-tRNA(Tyr) + 7 Val-tRNA(Val) => 258 H+ + 258 phosphate + 129 ADP + 129 GDP + 4 tRNA(Ala) + 7 tRNA(Arg) + 3 tRNA(Asn) + 2 tRNA(Gln) + 2 tRNA(Glu) + 5 tRNA(Gly) + tRNA(His) + 4 tRNA(Leu) + 11 tRNA(Lys) + 3 tRNA(Met) + tRNA(Phe) + 5 tRNA(Pro) + 3 tRNA(Ser) + 4 tRNA(Thr) + 2 tRNA(Tyr) + 7 tRNA(Val) + YOR182C_peptide  (cytoplasm)

21217. r_YOR206W_peptide_translation
   2846 H2O + 1423 ATP + 1423 GTP + 39 Ala-tRNA(Ala) + 32 Arg-tRNA(Arg) + 38 Asn-tRNA(Asn) + 33 Asp-tRNA(Asp) + 5 Cys-tRNA(Cys) + 32 Gln-tRNA(Gln) + 70 Glu-tRNA(Glu) + 24 Gly-tRNA(Gly) + 9 His-tRNA(His) + 43 Ile-tRNA(Ile) + 72 Leu-tRNA(Leu) + 77 Lys-tRNA(Lys) + 17 Met-tRNA(Met) + 32 Phe-tRNA(Phe) + 23 Pro-tRNA(Pro) + 60 Ser-tRNA(Ser) + 42 Thr-tRNA(Thr) + 5 Trp-tRNA(Trp) + 21 Tyr-tRNA(Tyr) + 37 Val-tRNA(Val) => 2846 H+ + 2846 phosphate + 1423 ADP + 1423 GDP + 39 tRNA(Ala) + 32 tRNA(Arg) + 38 tRNA(Asn) + 33 tRNA(Asp) + 5 tRNA(Cys) + 32 tRNA(Gln) + 70 tRNA(Glu) + 24 tRNA(Gly) + 9 tRNA(His) + 43 tRNA(Ile) + 72 tRNA(Leu) + 77 tRNA(Lys) + 17 tRNA(Met) + 32 tRNA(Phe) + 23 tRNA(Pro) + 60 tRNA(Ser) + 42 tRNA(Thr) + 5 tRNA(Trp) + 21 tRNA(Tyr) + 37 tRNA(Val) + YOR206W_peptide  (cytoplasm)

21218. r_YOR234C_peptide_translation
   434 H2O + 217 ATP + 217 GTP + 8 Ala-tRNA(Ala) + 11 Arg-tRNA(Arg) + 7 Asn-tRNA(Asn) + 3 Gln-tRNA(Gln) + 4 Glu-tRNA(Glu) + 8 Gly-tRNA(Gly) + 3 His-tRNA(His) + 6 Ile-tRNA(Ile) + 6 Leu-tRNA(Leu) + 9 Lys-tRNA(Lys) + 3 Met-tRNA(Met) + 4 Phe-tRNA(Phe) + 4 Pro-tRNA(Pro) + 9 Ser-tRNA(Ser) + 5 Thr-tRNA(Thr) + Trp-tRNA(Trp) + 6 Tyr-tRNA(Tyr) + 11 Val-tRNA(Val) => 434 H+ + 434 phosphate + 217 ADP + 217 GDP + 8 tRNA(Ala) + 11 tRNA(Arg) + 7 tRNA(Asn) + 3 tRNA(Gln) + 4 tRNA(Glu) + 8 tRNA(Gly) + 3 tRNA(His) + 6 tRNA(Ile) + 6 tRNA(Leu) + 9 tRNA(Lys) + 3 tRNA(Met) + 4 tRNA(Phe) + 4 tRNA(Pro) + 9 tRNA(Ser) + 5 tRNA(Thr) + tRNA(Trp) + 6 tRNA(Tyr) + 11 tRNA(Val) + YOR234C_peptide  (cytoplasm)

21219. r_YOR259C_peptide_translation
   1754 H2O + 877 ATP + 877 GTP + 28 Ala-tRNA(Ala) + 31 Arg-tRNA(Arg) + 15 Asn-tRNA(Asn) + 29 Asp-tRNA(Asp) + 2 Cys-tRNA(Cys) + 21 Gln-tRNA(Gln) + 45 Glu-tRNA(Glu) + 32 Gly-tRNA(Gly) + 9 His-tRNA(His) + 34 Ile-tRNA(Ile) + 38 Leu-tRNA(Leu) + 32 Lys-tRNA(Lys) + 12 Met-tRNA(Met) + 16 Phe-tRNA(Phe) + 22 Pro-tRNA(Pro) + 17 Ser-tRNA(Ser) + 25 Thr-tRNA(Thr) + 9 Tyr-tRNA(Tyr) + 21 Val-tRNA(Val) => 1754 H+ + 1754 phosphate + 877 ADP + 877 GDP + 28 tRNA(Ala) + 31 tRNA(Arg) + 15 tRNA(Asn) + 29 tRNA(Asp) + 2 tRNA(Cys) + 21 tRNA(Gln) + 45 tRNA(Glu) + 32 tRNA(Gly) + 9 tRNA(His) + 34 tRNA(Ile) + 38 tRNA(Leu) + 32 tRNA(Lys) + 12 tRNA(Met) + 16 tRNA(Phe) + 22 tRNA(Pro) + 17 tRNA(Ser) + 25 tRNA(Thr) + 9 tRNA(Tyr) + 21 tRNA(Val) + YOR259C_peptide  (cytoplasm)

21220. r_YOR261C_peptide_translation
   1358 H2O + 679 ATP + 679 GTP + 16 Ala-tRNA(Ala) + 11 Arg-tRNA(Arg) + 26 Asn-tRNA(Asn) + 27 Asp-tRNA(Asp) + 3 Cys-tRNA(Cys) + 16 Gln-tRNA(Gln) + 28 Glu-tRNA(Glu) + 14 Gly-tRNA(Gly) + 8 His-tRNA(His) + 26 Ile-tRNA(Ile) + 39 Leu-tRNA(Leu) + 34 Lys-tRNA(Lys) + 5 Met-tRNA(Met) + 7 Phe-tRNA(Phe) + 10 Pro-tRNA(Pro) + 20 Ser-tRNA(Ser) + 17 Thr-tRNA(Thr) + 2 Trp-tRNA(Trp) + 7 Tyr-tRNA(Tyr) + 23 Val-tRNA(Val) => 1358 H+ + 1358 phosphate + 679 ADP + 679 GDP + 16 tRNA(Ala) + 11 tRNA(Arg) + 26 tRNA(Asn) + 27 tRNA(Asp) + 3 tRNA(Cys) + 16 tRNA(Gln) + 28 tRNA(Glu) + 14 tRNA(Gly) + 8 tRNA(His) + 26 tRNA(Ile) + 39 tRNA(Leu) + 34 tRNA(Lys) + 5 tRNA(Met) + 7 tRNA(Phe) + 10 tRNA(Pro) + 20 tRNA(Ser) + 17 tRNA(Thr) + 2 tRNA(Trp) + 7 tRNA(Tyr) + 23 tRNA(Val) + YOR261C_peptide  (cytoplasm)

21221. r_YOR267C_peptide_translation
   3042 H2O + 1521 ATP + 1521 GTP + 43 Ala-tRNA(Ala) + 31 Arg-tRNA(Arg) + 67 Asn-tRNA(Asn) + 56 Asp-tRNA(Asp) + 19 Cys-tRNA(Cys) + 45 Gln-tRNA(Gln) + 36 Glu-tRNA(Glu) + 28 Gly-tRNA(Gly) + 47 His-tRNA(His) + 36 Ile-tRNA(Ile) + 42 Leu-tRNA(Leu) + 56 Lys-tRNA(Lys) + 16 Met-tRNA(Met) + 20 Phe-tRNA(Phe) + 40 Pro-tRNA(Pro) + 72 Ser-tRNA(Ser) + 45 Thr-tRNA(Thr) + 3 Trp-tRNA(Trp) + 21 Tyr-tRNA(Tyr) + 37 Val-tRNA(Val) => 3042 H+ + 3042 phosphate + 1521 ADP + 1521 GDP + 43 tRNA(Ala) + 31 tRNA(Arg) + 67 tRNA(Asn) + 56 tRNA(Asp) + 19 tRNA(Cys) + 45 tRNA(Gln) + 36 tRNA(Glu) + 28 tRNA(Gly) + 47 tRNA(His) + 36 tRNA(Ile) + 42 tRNA(Leu) + 56 tRNA(Lys) + 16 tRNA(Met) + 20 tRNA(Phe) + 40 tRNA(Pro) + 72 tRNA(Ser) + 45 tRNA(Thr) + 3 tRNA(Trp) + 21 tRNA(Tyr) + 37 tRNA(Val) + YOR267C_peptide  (cytoplasm)

21222. r_YOR272W_peptide_translation
   1846 H2O + 923 ATP + 923 GTP + 21 Ala-tRNA(Ala) + 23 Arg-tRNA(Arg) + 23 Asn-tRNA(Asn) + 37 Asp-tRNA(Asp) + 4 Cys-tRNA(Cys) + 17 Gln-tRNA(Gln) + 22 Glu-tRNA(Glu) + 26 Gly-tRNA(Gly) + 12 His-tRNA(His) + 32 Ile-tRNA(Ile) + 41 Leu-tRNA(Leu) + 33 Lys-tRNA(Lys) + 6 Met-tRNA(Met) + 10 Phe-tRNA(Phe) + 15 Pro-tRNA(Pro) + 51 Ser-tRNA(Ser) + 34 Thr-tRNA(Thr) + 7 Trp-tRNA(Trp) + 14 Tyr-tRNA(Tyr) + 33 Val-tRNA(Val) => 1846 H+ + 1846 phosphate + 923 ADP + 923 GDP + 21 tRNA(Ala) + 23 tRNA(Arg) + 23 tRNA(Asn) + 37 tRNA(Asp) + 4 tRNA(Cys) + 17 tRNA(Gln) + 22 tRNA(Glu) + 26 tRNA(Gly) + 12 tRNA(His) + 32 tRNA(Ile) + 41 tRNA(Leu) + 33 tRNA(Lys) + 6 tRNA(Met) + 10 tRNA(Phe) + 15 tRNA(Pro) + 51 tRNA(Ser) + 34 tRNA(Thr) + 7 tRNA(Trp) + 14 tRNA(Tyr) + 33 tRNA(Val) + YOR272W_peptide  (cytoplasm)

21223. r_YOR287C_peptide_translation
   1206 H2O + 603 ATP + 603 GTP + 6 Ala-tRNA(Ala) + 24 Arg-tRNA(Arg) + 14 Asn-tRNA(Asn) + 27 Asp-tRNA(Asp) + 14 Gln-tRNA(Gln) + 40 Glu-tRNA(Glu) + 8 Gly-tRNA(Gly) + 7 His-tRNA(His) + 12 Ile-tRNA(Ile) + 21 Leu-tRNA(Leu) + 46 Lys-tRNA(Lys) + 9 Met-tRNA(Met) + 13 Phe-tRNA(Phe) + 8 Pro-tRNA(Pro) + 24 Ser-tRNA(Ser) + 9 Thr-tRNA(Thr) + Trp-tRNA(Trp) + 8 Tyr-tRNA(Tyr) + 10 Val-tRNA(Val) => 1206 H+ + 1206 phosphate + 603 ADP + 603 GDP + 6 tRNA(Ala) + 24 tRNA(Arg) + 14 tRNA(Asn) + 27 tRNA(Asp) + 14 tRNA(Gln) + 40 tRNA(Glu) + 8 tRNA(Gly) + 7 tRNA(His) + 12 tRNA(Ile) + 21 tRNA(Leu) + 46 tRNA(Lys) + 9 tRNA(Met) + 13 tRNA(Phe) + 8 tRNA(Pro) + 24 tRNA(Ser) + 9 tRNA(Thr) + tRNA(Trp) + 8 tRNA(Tyr) + 10 tRNA(Val) + YOR287C_peptide  (cytoplasm)

21224. r_YOR293W_peptide_translation
   426 H2O + 213 ATP + 213 GTP + 3 Ala-tRNA(Ala) + 6 Arg-tRNA(Arg) + 5 Asn-tRNA(Asn) + 3 Asp-tRNA(Asp) + 9 Gln-tRNA(Gln) + 10 Glu-tRNA(Glu) + 4 Gly-tRNA(Gly) + 3 His-tRNA(His) + 5 Ile-tRNA(Ile) + 9 Leu-tRNA(Leu) + 9 Lys-tRNA(Lys) + 3 Met-tRNA(Met) + 3 Phe-tRNA(Phe) + 5 Pro-tRNA(Pro) + 3 Ser-tRNA(Ser) + 7 Thr-tRNA(Thr) + Trp-tRNA(Trp) + 11 Tyr-tRNA(Tyr) + 7 Val-tRNA(Val) => 426 H+ + 426 phosphate + 213 ADP + 213 GDP + 3 tRNA(Ala) + 6 tRNA(Arg) + 5 tRNA(Asn) + 3 tRNA(Asp) + 9 tRNA(Gln) + 10 tRNA(Glu) + 4 tRNA(Gly) + 3 tRNA(His) + 5 tRNA(Ile) + 9 tRNA(Leu) + 9 tRNA(Lys) + 3 tRNA(Met) + 3 tRNA(Phe) + 5 tRNA(Pro) + 3 tRNA(Ser) + 7 tRNA(Thr) + tRNA(Trp) + 11 tRNA(Tyr) + 7 tRNA(Val) + YOR293W_peptide  (cytoplasm)

21225. r_YOR294W_peptide_translation
   818 H2O + 409 ATP + 409 GTP + 13 Ala-tRNA(Ala) + 11 Arg-tRNA(Arg) + 13 Asn-tRNA(Asn) + 16 Asp-tRNA(Asp) + 7 Gln-tRNA(Gln) + 14 Glu-tRNA(Glu) + 11 Gly-tRNA(Gly) + 6 Ile-tRNA(Ile) + 22 Leu-tRNA(Leu) + 27 Lys-tRNA(Lys) + 7 Met-tRNA(Met) + 2 Phe-tRNA(Phe) + 12 Pro-tRNA(Pro) + 10 Ser-tRNA(Ser) + 12 Thr-tRNA(Thr) + 4 Trp-tRNA(Trp) + 4 Tyr-tRNA(Tyr) + 13 Val-tRNA(Val) => 818 H+ + 818 phosphate + 409 ADP + 409 GDP + 13 tRNA(Ala) + 11 tRNA(Arg) + 13 tRNA(Asn) + 16 tRNA(Asp) + 7 tRNA(Gln) + 14 tRNA(Glu) + 11 tRNA(Gly) + 6 tRNA(Ile) + 22 tRNA(Leu) + 27 tRNA(Lys) + 7 tRNA(Met) + 2 tRNA(Phe) + 12 tRNA(Pro) + 10 tRNA(Ser) + 12 tRNA(Thr) + 4 tRNA(Trp) + 4 tRNA(Tyr) + 13 tRNA(Val) + YOR294W_peptide  (cytoplasm)

21226. r_YOR310C_peptide_translation
   2050 H2O + 1025 ATP + 1025 GTP + 58 Ala-tRNA(Ala) + 21 Arg-tRNA(Arg) + 16 Asn-tRNA(Asn) + 37 Asp-tRNA(Asp) + Cys-tRNA(Cys) + 10 Gln-tRNA(Gln) + 52 Glu-tRNA(Glu) + 20 Gly-tRNA(Gly) + 6 His-tRNA(His) + 30 Ile-tRNA(Ile) + 53 Leu-tRNA(Leu) + 77 Lys-tRNA(Lys) + 10 Met-tRNA(Met) + 8 Phe-tRNA(Phe) + 8 Pro-tRNA(Pro) + 44 Ser-tRNA(Ser) + 22 Thr-tRNA(Thr) + 2 Trp-tRNA(Trp) + 14 Tyr-tRNA(Tyr) + 23 Val-tRNA(Val) => 2050 H+ + 2050 phosphate + 1025 ADP + 1025 GDP + 58 tRNA(Ala) + 21 tRNA(Arg) + 16 tRNA(Asn) + 37 tRNA(Asp) + tRNA(Cys) + 10 tRNA(Gln) + 52 tRNA(Glu) + 20 tRNA(Gly) + 6 tRNA(His) + 30 tRNA(Ile) + 53 tRNA(Leu) + 77 tRNA(Lys) + 10 tRNA(Met) + 8 tRNA(Phe) + 8 tRNA(Pro) + 44 tRNA(Ser) + 22 tRNA(Thr) + 2 tRNA(Trp) + 14 tRNA(Tyr) + 23 tRNA(Val) + YOR310C_peptide  (cytoplasm)

21227. r_YOR312C_peptide_translation
   694 H2O + 347 ATP + 347 GTP + 12 Ala-tRNA(Ala) + 16 Arg-tRNA(Arg) + 5 Asn-tRNA(Asn) + 5 Asp-tRNA(Asp) + 7 Gln-tRNA(Gln) + 10 Glu-tRNA(Glu) + 4 Gly-tRNA(Gly) + 7 His-tRNA(His) + 10 Ile-tRNA(Ile) + 9 Leu-tRNA(Leu) + 19 Lys-tRNA(Lys) + 5 Met-tRNA(Met) + 10 Phe-tRNA(Phe) + 7 Pro-tRNA(Pro) + 12 Ser-tRNA(Ser) + 9 Thr-tRNA(Thr) + 2 Trp-tRNA(Trp) + 9 Tyr-tRNA(Tyr) + 15 Val-tRNA(Val) => 694 H+ + 694 phosphate + 347 ADP + 347 GDP + 12 tRNA(Ala) + 16 tRNA(Arg) + 5 tRNA(Asn) + 5 tRNA(Asp) + 7 tRNA(Gln) + 10 tRNA(Glu) + 4 tRNA(Gly) + 7 tRNA(His) + 10 tRNA(Ile) + 9 tRNA(Leu) + 19 tRNA(Lys) + 5 tRNA(Met) + 10 tRNA(Phe) + 7 tRNA(Pro) + 12 tRNA(Ser) + 9 tRNA(Thr) + 2 tRNA(Trp) + 9 tRNA(Tyr) + 15 tRNA(Val) + YOR312C_peptide  (cytoplasm)

21228. r_YOR362C_peptide_translation
   1158 H2O + 579 ATP + 579 GTP + 24 Ala-tRNA(Ala) + 9 Arg-tRNA(Arg) + 15 Asn-tRNA(Asn) + 23 Asp-tRNA(Asp) + 3 Cys-tRNA(Cys) + 10 Gln-tRNA(Gln) + 22 Glu-tRNA(Glu) + 25 Gly-tRNA(Gly) + 9 His-tRNA(His) + 16 Ile-tRNA(Ile) + 21 Leu-tRNA(Leu) + 21 Lys-tRNA(Lys) + 4 Met-tRNA(Met) + 10 Phe-tRNA(Phe) + 10 Pro-tRNA(Pro) + 20 Ser-tRNA(Ser) + 13 Thr-tRNA(Thr) + 2 Trp-tRNA(Trp) + 10 Tyr-tRNA(Tyr) + 22 Val-tRNA(Val) => 1158 H+ + 1158 phosphate + 579 ADP + 579 GDP + 24 tRNA(Ala) + 9 tRNA(Arg) + 15 tRNA(Asn) + 23 tRNA(Asp) + 3 tRNA(Cys) + 10 tRNA(Gln) + 22 tRNA(Glu) + 25 tRNA(Gly) + 9 tRNA(His) + 16 tRNA(Ile) + 21 tRNA(Leu) + 21 tRNA(Lys) + 4 tRNA(Met) + 10 tRNA(Phe) + 10 tRNA(Pro) + 20 tRNA(Ser) + 13 tRNA(Thr) + 2 tRNA(Trp) + 10 tRNA(Tyr) + 22 tRNA(Val) + YOR362C_peptide  (cytoplasm)